iLME620 (saranicolesousa/Project): Cell Envelope Biosynthesis
Organism: an organism or community that the file does not name
11 reactions.

1. 3-deoxy -D-manno-octulosonic -acid 8-phosphate (KDOPS), EC 2.5.1.55
   Water + Phosphoenolpyruvate + D-Arabinose 5-phosphate ⇌ Phosphate + 3-Deoxy-D-manno-octulosonate 8-phosphate  (unknownCompartment1)

2. fatty-acyl-ACP hydrolase (FA100ACPHi), EC 3.1.2.14
   Water + Decanoyl-ACP (n-C10:0ACP) → Proton + acyl carrier protein + Decanoate  (unknownCompartment1)

3. fatty-acyl-ACP hydrolase (FA120ACPHi), EC 3.1.2.14
   Water + Dodecanoyl-ACP (n-C12:0ACP) → Proton + acyl carrier protein + dodecanoate (C12:0)  (unknownCompartment1)

4. fatty-acyl-ACP hydrolase (FA140ACPHi), EC 3.1.2.14
   Water + Myristoyl-ACP (n-C14:0ACP) → Proton + acyl carrier protein + tetradecanoate (n-C14:0)  (unknownCompartment1)

5. fatty-acyl-ACP hydrolase (FA141ACPHi), EC 3.1.2.14
   Water + cis-tetradec-7-enoyl-[acyl-carrier protein] (n-C14:1) → Proton + acyl carrier protein + tetradecenoate (n-C14:1)  (unknownCompartment1)

6. fatty-acyl-ACP hydrolase (FA160ACPHi), EC 3.1.2.14
   Water + Palmitoyl-ACP (n-C16:0ACP) → Proton + acyl carrier protein + Hexadecanoate (n-C16:0)  (unknownCompartment1)

7. fatty-acyl-ACP hydrolase (FA161ACPHi), EC 3.1.2.14
   Water + cis-hexadec-9-enoyl-[acyl-carrier protein] (n-C16:1) → Proton + acyl carrier protein + Hexadecenoate (n-C16:1)  (unknownCompartment1)

8. fatty-acyl-ACP hydrolase (FA80ACPHi), EC 3.1.2.14
   Water + Octanoyl-ACP (n-C8:0ACP) → Proton + acyl carrier protein + octanoate (n-C8:0)  (unknownCompartment1)

9. Glycerophosphodiester phosphodiesterase (Glycerophosphoethanolamine) (GPDDA2), EC 3.1.4.46
   Water + sn-Glycero-3-phosphoethanolamine → Proton + Glycerol 3-phosphate + Ethanolamine  (unknownCompartment1)

10. Diacylglycerol kinase (DAGK_EC), EC 2.7.1.107
   Adenosine triphosphate + 0.001 Diacylglycerol → Adenosine diphosphate + Proton + 0.001 Phophatidate  (unknownCompartment1)

11. Phosphatidate phosphatase (PAPA), EC 3.1.3.4
   Water + 0.001 Phophatidate → Phosphate + 0.001 Diacylglycerol  (unknownCompartment1)